One subsystem of Path2Models BMID000000140602, a genome-scale metabolic model of Burkholderia gladioli (strain BSR3): 20 reactions and 57 genes.
The model assigns no subsystems; reactions are grouped by the KEGG pathway of their KEGG reaction, so a group may be only a fragment of its pathway. Arrows are two-way because the pipeline did not curate directions.

reaction | equation | compartment | EC | gene rule | PMID
4-imidazolone-5-propanoate:oxygen oxidoreductase | H2O + dioxygen + 4-Imidazolone-5-propanoate <=> hydrogen peroxide + hydantoin-5-propionate | intracellular | 1.14.13.-, 1.17.3.2 | bgla_2g03220 or bgla_2g19240 | -
4-imidazolone-5-propanoate amidohydrolase | H(+) + H2O + 4-Imidazolone-5-propanoate <=> H(+) + N-formimidoyl-L-glutamate(1-) | intracellular | 3.5.2.7 | bgla_1g28440 or MetaCyc_GHSQ_2897_MONOMER | -
N-Formimino-L-glutamate iminohydrolase | H2O + N-formimidoyl-L-glutamate(1-) <=> N-formyl-L-glutamate(2-) + NH4(+) | intracellular | 3.5.3.13 | bgla_1g28430 or bgla_2g03610 or MetaCyc_GHSQ_4327_MONOMER | -
N-Formyl-L-glutamate amidohydrolase | formate + L-glutamate <=> N-formyl-L-glutamate(2-) + H2O | intracellular | 3.5.1.68 | bgla_1g28420 or bgla_2g03620 or MetaCyc_GHSQ_4328_MONOMER | -
L-histidine ammonia-lyase (urocanate-forming) | NH4(+) + trans-urocanate <=> L-histidine zwitterion | intracellular | 4.3.1.3 | bgla_1g19820 or bgla_1g28480 or MetaCyc_GHSQ_2020_MONOMER or MetaCyc_GHSQ_2901_MONOMER | -
L-histidinal:NAD+ oxidoreductase | H2O + L-histidinal + NAD(+) <=> 2 H(+) + NADH(2-) + L-histidine zwitterion | intracellular | 1.1.1.23 | bgla_1g03760 or MetaCyc_GHSQ_384_MONOMER | -
Imidazole acetaldehyde:NAD+ oxidoreductase | 2 H(+) + NADH(2-) + imidazole-4-acetate <=> imidazole-4-acetaldehyde + H2O + NAD(+) | intracellular | 1.2.1.3 | bgla_1g01120 or bgla_1g17100 or bgla_1g31120 or bgla_2g05950 or bgla_2g08390 or bgla_2g10090 or bgla_2g20750 or bgla_2g24720 or MetaCyc_GHSQ_4809_MONOMER or MetaCyc_GHSQ_6906_MONOMER or MetaCyc_GHSQ_493_MONOMER or MetaCyc_GHSQ_2907_MONOMER or MetaCyc_GHSQ_3853_MONOMER | -
L-Histidinol:NAD+ oxidoreductase | H(+) + NADH(2-) + L-histidinal <=> L-histidinol(1+) + NAD(+) | intracellular | 1.1.1.23 | bgla_1g03760 or MetaCyc_GHSQ_384_MONOMER | -
L-Histidinol-phosphate phosphohydrolase | L-histidinol(1+) + phosphate <=> L-histidinol phosphate(1-) + H2O | intracellular | 3.1.3.15 | MetaCyc_GHSQ_5968_MONOMER | -
5-Amino-2-oxopentanoate:2-oxoglutarate aminotransferase | 3-(imidazol-4-yl)-2-oxopropyl phosphate(2-) + L-glutamate <=> L-histidinol phosphate(1-) + 2-oxoglutarate | intracellular | 2.6.1.9 | bgla_1g03770 or bgla_1g16370 or bgla_1g35010 or MetaCyc_GHSQ_1668_MONOMER or MetaCyc_GHSQ_3576_MONOMER | -
R00270 | H(+) + H2O + 4-oxoglutaramate <=> H(+) + NH4(+) + 2-oxoglutarate | intracellular | - | - | -
N-Formimino-L-glutamate formiminohydrolase | H2O + N-formimidoyl-L-glutamate(1-) <=> formamide + L-glutamate | intracellular | 3.5.3.8 | MetaCyc_GHSQ_6408_MONOMER | -
R04558 | H(+) + D-erythro-1-(imidazol-4-yl)glycerol 3-phosphate(2-) + 5-amino-1-(5-phospho-D-ribosyl)imidazole-4-carboxamide(2-) + L-glutamate <=> 5-[(5-phospho-1-deoxy-D-ribulos-1-ylimino)methylamino]-1-(5-phospho-D-ribosyl)imidazole-4-carboxamide + L-glutamine zwitterion | intracellular | 2.4.2.-, 4.1.3.- | bgla_1g03820 or bgla_1g03800 or MetaCyc_GHSQ_388_MONOMER | -
N-(5'-Phospho-D-ribosylformimino)-5-amino-1- (5''-phospho-D-ribosyl)-4-imidazolecarboxamide ketol-isomerase | 1-(5-phospho-D-ribosyl)-5-[(5-phospho-D-ribosylamino)methylideneamino]imidazole-4-carboxamide(4-) <=> 5-[(5-phospho-1-deoxy-D-ribulos-1-ylimino)methylamino]-1-(5-phospho-D-ribosyl)imidazole-4-carboxamide | intracellular | 5.3.1.16 | bgla_1g03810 or MetaCyc_GHSQ_389_MONOMER | -
4,5-Dihydro-4-oxo-5-imidazolepropanoate hydro-lyase | H(+) + 4-Imidazolone-5-propanoate <=> H(+) + H2O + trans-urocanate | intracellular | 4.2.1.49 | bgla_1g19840 or bgla_1g28460 or MetaCyc_GHSQ_2022_MONOMER or MetaCyc_GHSQ_2899_MONOMER | -
1-(5-phospho-D-ribosyl)-ATP:diphosphate phospho-alpha-D-ribosyl-transferase | ATP + 5-phosphoribosyl diphosphate <=> diphosphate(3-) + 1-(5-phospho-D-ribosyl)-ATP | intracellular | 2.4.2.17 | bgla_1g03750 or bgla_1g22790 or MetaCyc_GHSQ_383_MONOMER or MetaCyc_GHSQ_2318_MONOMER | -
Phosphoribosyl-ATP pyrophosphohydrolase | H(+) + diphosphate(3-) + 1-(5-phosphoribosyl)-5'-AMP <=> 1-(5-phospho-D-ribosyl)-ATP + H2O | intracellular | 3.6.1.31 | bgla_1g03840 or MetaCyc_GHSQ_392_MONOMER | -
D-erythro-1-(Imidazol-4-yl)glycerol 3-phosphate hydro-lyase | 3-(imidazol-4-yl)-2-oxopropyl phosphate(2-) + H2O <=> D-erythro-1-(imidazol-4-yl)glycerol 3-phosphate(2-) | intracellular | 4.2.1.19 | bgla_1g03780 or MetaCyc_GHSQ_386_MONOMER | -
1-(5-phospho-D-ribosyl)-AMP 1,6-hydrolase | 1-(5-phospho-D-ribosyl)-5-[(5-phospho-D-ribosylamino)methylideneamino]imidazole-4-carboxamide(4-) <=> 1-(5-phosphoribosyl)-5'-AMP + H2O | intracellular | 3.5.4.19 | bgla_1g03830 or bgla_2g01560 or MetaCyc_GHSQ_4121_MONOMER or MetaCyc_GHSQ_391_MONOMER | -
R04282 | H(+) + H2O + 4-Imidazolone-5-propanoate <=> H(+) + formyl-isoglutamine | intracellular | - | - | -

Subsystem: Histidine metabolism